Path2Models BMID000000141304: Polyketide sugar unit biosynthesis
Organism: Escherichia coli (strain K12 / DH10B)
4 reactions and 6 genes.
The model assigns no subsystems; reactions are grouped by the KEGG pathway of their KEGG reaction, so a group may be only a fragment of its pathway. Arrows are two-way because the pipeline did not curate directions.

reaction | equation | compartment | EC | gene rule | PMID
MNXR19172_i: dTDP-6-deoxy-L-talose:NADP+ 4-oxidoreductase | H(+) + dTDP-4-dehydro-6-deoxy-L-mannose(2-) + NADPH <=> NADP(+) + dTDP-6-deoxy-beta-L-mannose | intracellular | 1.1.1.133, 1.1.1.134 | ECDH10B_2190 | -
MNXR20325_i: dTDP-4-dehydro-6-deoxy-D-glucose 3,5-epimerase | dTDP-4-dehydro-6-deoxy-L-mannose(2-) <=> dTDP-4-dehydro-6-deoxy-alpha-D-glucose | intracellular | 5.1.3.13 | ECDH10B_2188 | -
MNXR5009_i: dTDPglucose 4,6-hydro-lyase | H2O + dTDP-4-dehydro-6-deoxy-alpha-D-glucose <=> dTDP-alpha-D-glucose | intracellular | 4.2.1.46 | ECDH10B_2191 or ECDH10B_3977 | -
MNXR31449_i: dTTP:alpha-D-glucose-1-phosphate thymidylyltransferase | H(+) + diphosphate(3-) + dTDP-alpha-D-glucose <=> H(+) + dTTP(3-) + alpha-D-glucose 1-phosphate(2-) | intracellular | 2.7.7.24, 2.7.7.33 | ECDH10B_2189 or ECDH10B_3978 | -